AGORA2 Enterococcus faecalis Merz96: Urea cycle
Organism: Enterococcus faecalis Merz96
6 reactions and 6 genes.

- L-Glutamate 5-semialdehyde => 1-Pyrroline-5-carboxylate + Water + proton in the cytosol. L-Glutamate 5-Semialdehyde Dehydratase (Spontaneous), no gene assigned.
- L-arginine + Glycine <=> guanidinoacetic acid + Ornithine in the cytosol. Glycine Amidinotransferase, Cytosolic (EC 2.1.4.1), encoded by EFGG_RS13325.
- Carbamoyl phosphate + Ornithine <=> L-citrulline + proton + hydrogenphosphate in the cytosol. ornithine carbamoyltransferase (EC 2.1.3.3), encoded by 565645.4.1121_21.peg or 565645.4.2572_21.peg.
- L-citrulline + Water + 2 proton => Carbon dioxide + Ammonium + Ornithine in the cytosol. L Citrulline N5 carbamoyldihydrolase, encoded by WP_002367364.1.
- proton + Ornithine => Carbon dioxide + Putrescine in the cytosol. Ornithine Decarboxylase (EC 4.1.1.17), encoded by WP_002369441.1 or EFGG_RS18685.
- S-Adenosylmethioninamine + Putrescine => 5-Methylthioadenosine + proton + Spermidine in the cytosol. Spermidine Synthase (EC 2.5.1.16), no gene assigned.